KBase model GCF_900086555.1: Glycolysis / Gluconeogenesis
Organism: Neisseria weaveri
16 reactions and 18 genes.
The model file names no subsystems; reactions are grouped by the subsystem or pathway that their identifiers have in BiGG, VMH, KEGG or MetaCyc, so a group may be only a fragment of its pathway.

1. D-Glyceraldehyde-3-phosphate:NAD+ oxidoreductase(phosphorylating), EC 1.2.1.12, 1.2.1.59
   NAD + Phosphate + Glyceraldehyde3-phosphate <=> NADH + H+ + 1,3-Bisphospho-D-glycerate  (cytosol)
   Genes: A8Q77_RS05845
   KEGG R01061

2. ATP:3-phospho-D-glycerate 1-phosphotransferase, EC 2.7.2.3
   ATP + 3-Phosphoglycerate <=> ADP + 1,3-Bisphospho-D-glycerate  (cytosol)
   Genes: A8Q77_RS08875
   KEGG R01512

3. (S)-Lactate:NAD+ oxidoreductase, EC 1.1.1.27
   NAD + L-Lactate <=> NADH + Pyruvate + H+  (cytosol)
   Genes: A8Q77_RS02695
   KEGG R00703

4. ATP:pyruvate 2-O-phosphotransferase, EC 2.7.1.40
   ATP + Pyruvate <=> ADP + Phosphoenolpyruvate + H+  (cytosol)
   Genes: A8Q77_RS08170
   KEGG R00200

5. 2-phospho-D-glycerate hydro-lyase (phosphoenolpyruvate-forming), EC 4.2.1.11
   2-Phospho-D-glycerate <=> H2O + Phosphoenolpyruvate  (cytosol)
   Genes: A8Q77_RS05150
   KEGG R00658

6. pyruvate:thiamin diphosphate acetaldehydetransferase (decarboxylating), EC 1.2.4.1, 2.2.1.6, 4.1.1.1
   Pyruvate + TPP + H+ => CO2 + 2-Hydroxyethyl-ThPP  (cytosol)
   Genes: (A8Q77_RS05425 and A8Q77_RS05430) or A8Q77_RS03665
   KEGG R00014

7. 2-(alpha-Hydroxyethyl)thiamine diphosphate:lipoamide, EC 1.2.4.1
   Lipoamide + 2-Hydroxyethyl-ThPP <=> TPP + S-Acetyldihydrolipoamide  (cytosol)
   Genes: A8Q77_RS03665
   KEGG R03270

8. acetyl-CoA:enzyme N6-(dihydrolipoyl)lysine S-acetyltransferase, EC 2.3.1.12
   Acetyl-CoA + Dihydrolipoamide <=> CoA + S-Acetyldihydrolipoamide  (cytosol)
   Genes: A8Q77_RS03660
   KEGG R02569

9. D-glyceraldehyde-3-phosphate aldose-ketose-isomerase, EC 5.3.1.1
   Glyceraldehyde3-phosphate <=> Glycerone-phosphate  (cytosol)
   Genes: A8Q77_RS07460
   KEGG R01015

10. ATP:beta-D-glucose 6-phosphotransferase, EC 2.7.1.1, 2.7.1.2
   ATP + beta-D-Glucose <=> ADP + H+ + beta-D-Glucose 6-phosphate  (cytosol)
   Genes: A8Q77_RS01055
   KEGG R01600

11. beta-D-Glucose 6-phosphate ketol-isomerase, EC 5.3.1.9
   beta-D-Glucose 6-phosphate <=> D-fructose-6-phosphate  (cytosol)
   Genes: A8Q77_RS09100
   KEGG R03321

12. alpha-D-Glucose 6-phosphate ketol-isomerase, EC 5.1.3.15, 5.3.1.9
   D-glucose-6-phosphate <=> beta-D-Glucose 6-phosphate  (cytosol)
   Genes: A8Q77_RS09100
   KEGG R02739

13. 2-Phospho-D-glycerate 2,3-phosphomutase, EC 5.4.2.1, 5.4.2.11, 5.4.2.12
   2-Phospho-D-glycerate <=> 3-Phosphoglycerate  (cytosol)
   Genes: A8Q77_RS08865
   KEGG R01518

14. Ethanol:NAD+ oxidoreductase, EC 1.1.1.1, 1.1.1.71
   NAD + Ethanol <=> NADH + H+ + Acetaldehyde  (cytosol)
   Genes: A8Q77_RS06220 and A8Q77_RS06720 and A8Q77_RS01125
   KEGG R00754

15. Acetaldehyde:NAD+ oxidoreductase, EC 1.2.1.3, 1.2.1.5
   H2O + NAD + Acetaldehyde => NADH + Acetate + 2 H+  (cytosol)
   Genes: A8Q77_RS05415
   KEGG R00710

16. alpha-D-Glucose 1-phosphate 1,6-phosphomutase, EC 5.4.2.2, 5.4.2.5
   Glucose-1-phosphate <=> D-glucose-6-phosphate  (cytosol)
   Genes: A8Q77_RS02250
   KEGG R08639

Genes: A8Q77_RS03665, A8Q77_RS08170, A8Q77_RS05845, A8Q77_RS05415, A8Q77_RS09100, A8Q77_RS02695, A8Q77_RS07460, A8Q77_RS03660, A8Q77_RS01055, A8Q77_RS08875, A8Q77_RS08865, A8Q77_RS06220, A8Q77_RS06720, A8Q77_RS01125, A8Q77_RS05425, A8Q77_RS05430, A8Q77_RS05150, A8Q77_RS02250